Vitamin B2 metabolism in Campylobacter jejuni subsp jejuni 129 258
Subsystem of AGORA2 Campylobacter jejuni subsp jejuni 129 258, a genome-scale metabolic model of Campylobacter jejuni subsp jejuni 129 258, version 2.01. It holds 11 reactions and 11 genes.

1. 3,4-Dihydroxy-2-butanone-4-phosphate synthase (DB4PS), EC 4.1.99.12
   D-ribulose 5-phosphate(2-) => 3,4-dihydroxy-2-butanone 4-phosphate + Formate + H+  (cytosol)
   Genes: 889213.3.885_6.peg

2. riboflavin synthase (RBFSa), EC 2.5.1.9
   4-(1-D-Ribitylamino)-5-aminouracil + 3,4-dihydroxy-2-butanone 4-phosphate => 6,7-Dimethyl-8-(1-D-ribityl)lumazine + 2 H2O + phosphate  (cytosol)
   Genes: 889213.3.468_8.peg

3. riboflavin synthase (RBFSb), EC 2.5.1.9
   2 6,7-Dimethyl-8-(1-D-ribityl)lumazine => 4-(1-D-Ribitylamino)-5-aminouracil + Riboflavin  (cytosol)
   Genes: 889213.3.311_10.peg

4. Riboflavin Kinase (RBFK), EC 2.7.1.26
   ATP + Riboflavin => ADP + FMN + H+  (cytosol)
   Genes: 889213.3.389_19_17.peg

5. FMN Adenylyltransferase (FMNAT), EC 2.7.7.2
   ATP + FMN + H+ => FAD + Diphosphate  (cytosol)
   Genes: 889213.3.389_19_17.peg

6. diaminohydroxyphosphoribosylaminopryrimidine deaminase (25drapp) (DHPPDA2), EC 3.5.4.26
   2,5-Diamino-6-(ribosylamino)-4-(3H)-pyrimidinone 5-phosphate + H2O + H+ => 5-Amino-6-(5-phosphoribosylamino)uracil + Ammonium  (cytosol)
   Genes: 889213.3."133_4.peg or 889213.3.1607_2_5".peg

7. 5-amino-6-(5-phosphoribosylamino)uracil reductase (APRAUR), EC 1.1.1.193
   5-Amino-6-(5-phosphoribosylamino)uracil + H+ + NADPH => 5-Amino-6-(5-phosphoribitylamino)uracil + NADP+  (cytosol)
   Genes: 889213.3.1607_2_5.peg

8. pyrimidine phosphatase (PMDPHT), EC 3.1.3.-
   5-Amino-6-(5-phosphoribitylamino)uracil + H2O => 4-(1-D-Ribitylamino)-5-aminouracil + phosphate  (cytosol)

9. GTP cyclohydrolase II (GTPCII), EC 3.5.4.25
   GTP + 3 H2O => 2,5-Diamino-6-hydroxy-4-(5-phosphoribosylamino)-pyrimidine + Formate + 2 H+ + Diphosphate  (cytosol)
   Genes: 889213.3."1246.peg or 889213.3.885_6".peg

10. diaminohydroxyphosphoribosylaminopyrimidine deaminase (DHPPDA), EC 3.5.4.26
   2,5-Diamino-6-hydroxy-4-(5-phosphoribosylamino)-pyrimidine + H2O + H+ => 5-Amino-6-(5-phosphoribosylamino)uracil + Ammonium  (cytosol)
   Genes: CJE1_RS00340 and CJE1_RS00340

11. GTP diphosphokinase (GTPDPK), EC 2.7.6.5
   ATP + GTP => AMP + Guanosine 3-diphosphate 5-triphosphate + H+  (cytosol)
   Genes: CJE1_RS04180